One subsystem of Gut microbiome atlas model msp_0520c, a genome-scale metabolic model of Bacteroides gallinarum (metagenomic species pangenome msp_0520c): 7 reactions.
The model file names no subsystems; reactions are grouped by the subsystem or pathway that their identifiers have in BiGG, VMH, KEGG or MetaCyc, so a group may be only a fragment of its pathway.

1. Carbonic acid hydro-lyase, EC 4.2.1.1
   H+ + H2CO3 <-> H2O + CO2  (cytosol)

2. Ammonia:(acceptor) oxidoreductase, EC 1.7.1.10, 1.7.99.1
   NADH + 2 H+ + Hydroxylamine -> H2O + NAD + NH3  (cytosol)

3. Nitrile aminohydrolase, EC 3.5.5.1, 3.5.5.2, 3.5.5.5, 3.5.5.7
   2 H2O + R-CN <-> NH3 + Carboxylic acid  (cytosol)

4. ATP:carbamate phosphotransferase, EC 2.7.2.2
   ADP + Carbamoylphosphate -> ATP + H+ + Carbamate  (cytosol)

5. ammonia:ferricytochrome-c oxidoreductase, EC 1.7.2.2
   2 H2O + NH3 + 6 Cytochrome c3+ -> 8 H+ + Nitrite + 6 Cytochrome c2+  (cytosol)

6. reduced ferredoxin:dinitrogen oxidoreductase (ATP-hydrolysing), EC 1.18.6.1
   16 H2O + 16 ATP + N2 + 8 Reducedferredoxin <-> 16 ADP + 16 Phosphate + 2 NH3 + 6 H+ + 8 Oxidizedferredoxin + H2  (cytosol)

7. ethylnitronate:oxygen 2-oxidoreductase (nitrite-forming), EC 1.13.12.16
   O2 + FMNH2 + Ethylnitronate -> H2O + FMN + Acetaldehyde + Nitrite  (cytosol)

Subsystem: Nitrogen metabolism